One subsystem of KBase model GCF_000027325.1, a genome-scale metabolic model of Mycoplasmoides genitalium G37: 5 reactions.
The model file names no subsystems; reactions are grouped by the subsystem or pathway that their identifiers have in BiGG, VMH, KEGG or MetaCyc, so a group may be only a fragment of its pathway.

reaction | equation | compartment | EC | gene rule | PMID
L-glutamate 5-semialdehyde dehydratase (spontaneous) | L-Glutamate5-semialdehyde => H2O + H+ + 1-Pyrroline-5-carboxylate | cytosol | - | - | -
L-Proline:NAD+ 5-oxidoreductase | NADH + 2 H+ + 1-Pyrroline-5-carboxylate => NAD + L-Proline | cytosol | 1.5.1.2 | - | -
L-ornithine carboxy-lyase (putrescine-forming) | Ornithine + H+ => CO2 + Putrescine | cytosol | 4.1.1.17 | - | -
4-aminobutanal:NAD+ 1-oxidoreductase | NADH + 2 H+ + GABA => H2O + NAD + 4-Aminobutanal | cytosol | 1.2.1.-, 1.2.1.19, 1.2.1.3 | - | -
Spermidine:(acceptor) oxidoreductase | H2O2 + 4-Aminobutanal + 1,3-Propanediamine => H2O + O2 + Spermidine | cytosol | 1.5.3.14, 1.5.99.6 | - | -

Subsystem: Arginine and proline metabolism